S71_minglc_871_04-11-2021 (andreas-wagner-uzh/community-assembly-2022): Ubiquinone and other terpenoid-quinone biosynthesis
Organism: an organism or community that the file does not name
4 reactions.
The model file names no subsystems; reactions are grouped by the subsystem or pathway that their identifiers have in BiGG, VMH, KEGG or MetaCyc, so a group may be only a fragment of its pathway.

- H2O + 14dhncoa -> CoA + 1-4-Dihydroxy-2-naphthoate in the cytosol. rxn05023, no gene assigned.
- NADPH + O2 + H+ + 2-Octaprenylphenol -> H2O + NADP + 2-Octaprenyl-6-hydroxyphenol in the cytosol. rxn03394, no gene assigned.
- O2 + p-hydroxyphenylpyruvate -> CO2 + Homogentisate in the cytosol. 4-Hydroxyphenylpyruvate:oxygen oxidoreductase, no gene assigned.
- NADPH + O2 + H+ + cinnm -> H2O + NADP + 4-Coumarate in the cytosol. trans-cinnamate,NADPH:oxygen oxidoreductase (4-hydroxylating), no gene assigned.